873533.3 (emmamglass/ProbioticsAndWomensHealth): Lysine biosynthesis
Organism: Hoylesella oralis ATCC 33269
13 reactions and 12 genes.
The model file names no subsystems; reactions are grouped by the subsystem or pathway that their identifiers have in BiGG, VMH, KEGG or MetaCyc, so a group may be only a fragment of its pathway.
Gene identifiers with a prefix, such as pro:HMPREF0669_00071, appear to be sequence matches in KEGG and can belong to other species.

reaction | equation | compartment | EC | gene rule | PMID
N6-(L-1,3-Dicarboxypropyl)-L-Lysine:Nad+ Oxidoreductase (L-Lysine-Forming) | Saccharopine + H2O + NAD ⇌ NADH + 2-Oxoglutarate + L-Lysine + H+ | cytosol | 1.5.1.7 | pro:HMPREF0669_00071 | -
2-Aminoadipic Aminotransferase | L-2-Aminoadipate + 2-Oxoglutarate ⇌ 2-Oxoadipate + L-Glutamate | cytosol | 2.6.1.39 | aar:Acear_1500 | -
N-Succinyl-L-2,6-Diaminoheptanedioate:2-Oxoglutarate Amino-Transferase | N-Succinyl-L-2,6-diaminopimelate + 2-Oxoglutarate ⇌ N-Succinyl-L-2-amino-6-oxopimelate + L-Glutamate | cytosol | 2.6.1.17 | pdt:Prede_0156 | -
Succinyl-Coa:2,3,4,5-Tetrahydropyridine-2,6-Dicarboxylate N-Succinyltransferase | H2O + Succinyl-CoA + tetrahydrodipicolinate ⇌ N-Succinyl-L-2-amino-6-oxopimelate + CoA | cytosol | 2.3.1.117 | - | -
Ll-Dap Aminotransferase | LL-2,6-Diaminopimelate + 2-Oxoglutarate → H2O + L-Glutamate + H+ + tetrahydrodipicolinate | cytosol | 2.6.1.83 | poc:NCTC13071_01270 | -
(S)-2,3,4,5-tetrahydropyridine-2,6-dicarboxylate:NAD(P)+ oxidoreductase | tetrahydrodipicolinate + NAD ⇌ Dihydrodipicolinate + NADH + H+ | cytosol | 1.3.1.26 | peo:AS203_00085 | -
(S)-2,3,4,5-tetrahydropyridine-2,6-dicarboxylate:NAD(P)+ oxidoreductase | NADP + tetrahydrodipicolinate ⇌ NADPH + H+ + Dihydrodipicolinate | cytosol | 1.3.1.26 | peo:AS203_00085 | -
N-Succinyl-LL-2,6-diaminoheptanedioate amidohydrolase | N-Succinyl-L-2,6-diaminopimelate + H2O ⇌ Succinate + LL-2,6-Diaminopimelate | cytosol | 3.5.1.18 | - | -
LL-2,6-Diaminoheptanedioate 2-epimerase | LL-2,6-Diaminopimelate ⇌ meso-2,6-Diaminopimelate | cytosol | 5.1.1.7 | - | -
Udp-N-Acetylmuramoyl-L-Alanyl-D-Glutamate:(L)-Meso-2,6-Diaminoheptanedioate Gamma-Ligase (Adp-Forming) | meso-2,6-Diaminopimelate + ATP + UDP-N-acetylmuramoyl-L-alanyl-D-glutamate → UDP-N-acetylmuramoyl-L-alanyl-D-gamma-glutamyl-meso-2-6-diaminopimelate + ADP + Phosphate + H+ | cytosol | 6.3.2.13 | pdt:Prede_0103 | -
UDP-N-acetylmuramoyl-L-alanyl-D-glutamyl-meso-2,6-diaminopimeloyl-D-alanyl-D-alanine synthetase | Ala-Ala + ATP + UDP-N-acetylmuramoyl-L-alanyl-D-gamma-glutamyl-meso-2-6-diaminopimelate ⇌ UDP-N-acetylmuramoyl-L-alanyl-D-glutamyl-6-carboxy-L-lysyl-D-alanyl- D-alanine + ADP + Phosphate + H+ | cytosol | 6.3.2.10, 6.3.2.15 | dsf:UWK_01734 or thu:AC731_011185 or hmo:HM1_1592 or poc:NCTC13071_02556 | -
meso-2,6-diaminoheptanedioate:NADP+ oxidoreductase (deaminating) | H2O + NADP + meso-2,6-Diaminopimelate ⇌ L-2-Amino-6-oxopimelate + NADPH + NH3 + H+ | cytosol | 1.4.1.16 | pru:PRU_2042 | -
DAP-decarboxylase | H+ + meso-2,6-Diaminopimelate → L-Lysine + CO2 | cytosol | 4.1.1.20 | bhl:Bache_1879 | -

Genes: pdt:Prede_0103, dsf:UWK_01734, thu:AC731_011185, hmo:HM1_1592, poc:NCTC13071_02556, aar:Acear_1500, pru:PRU_2042, pdt:Prede_0156, peo:AS203_00085, poc:NCTC13071_01270, bhl:Bache_1879, pro:HMPREF0669_00071